EMBL GEMs Prevotella timonensis 4401737 DSM 22865 JCM 15640: Nucleotide Metabolism
Organism: Prevotella timonensis 4401737 DSM 22865 JCM 15640
3 reactions and 3 genes.
The model file names no subsystems; reactions are grouped by the subsystem or pathway that their identifiers have in BiGG, VMH, KEGG or MetaCyc, so a group may be only a fragment of its pathway.

- AMP + Inorganic triphosphate <=> ADP + Diphosphate in the cytosol. Adenylate kinase (Inorganic triphosphate) (EC 2.7.4.3), encoded by BN35_RS02895.
- CMP + H+ + H2O => Ammonium + UMP in the cytosol. CMP deaminase (EC 3.5.4.12), encoded by BN35_RS00530.
- ATP + Ammonium + UTP => ADP + CTP + 2 H+ + Phosphate in the cytosol. CTP synthase  NH3 (EC 6.3.4.2), encoded by BN35_RS00685.